Entner-Doudoroff pathway II (non-phosphorylative) in an organism or community that the file does not name
Subsystem of Generated by homology with MetaCyc database (JunGeng/Microbiota-D3), a genome-scale metabolic model of an organism or community that the file does not name. It holds 4 reactions and 6 genes.

1. glycerate 2-kinase (GKI-RXN), EC 2.7.1.165
   ATP + (R)-glycerate → 2-phospho-D-glycerate + ADP + H+  (system)
   Genes: WP_039904501.1

2. enolase;phosphoglycerate enolase;phosphopyruvate hydratase (2PGADEHYDRAT-RXN), EC 4.2.1.11
   2-phospho-D-glycerate ⇌ phosphoenolpyruvate + H2O  (system)
   Genes: WP_004608732.1 or WP_004609177.1

3. pyruvate kinase (PEPDEPHOS-RXN), EC 2.7.1.40
   ADP + phosphoenolpyruvate + H+ → ATP + pyruvate  (system)
   Genes: WP_004609165.1 or WP_004609899.1

4. pyruvate synthase;pyruvate:ferredoxin oxidoreductase;pyruvate ferredoxin oxidoreductase;pyruvate-ferredoxin oxidoreductase (PYRUFLAVREDUCT-RXN), EC 1.2.7.1
   coenzyme A + 2 Oxidized-ferredoxins + pyruvate ⇌ acetyl-CoA + CO2 + H+ + 2 Reduced-ferredoxins  (system)
   Genes: WP_004608867.1

Genes: WP_039904501.1, WP_004608867.1, WP_004608732.1, WP_004609177.1, WP_004609165.1, WP_004609899.1